pyrimidine deoxyribonucleosides salvage in an organism or community that the file does not name
Subsystem of bin_003 (David-Lee86/min-com-choc), a genome-scale metabolic model of an organism or community that the file does not name. It holds 5 reactions and 4 genes.

reaction | equation | compartment | EC | gene rule | PMID
ATP:deoxycitidine 5'-phosphotransferase | 2'-deoxycytidine + a nucleoside triphosphate => dCMP + a nucleoside diphosphate + H+ | cytosol | - | - | -
Deoxycytidine aminohydrolase | H+ + H2O + 2'-deoxycytidine => 2'-deoxyuridine + ammonium | cytosol | - | bin_003_contig9_96589_97485_+ | -
ATP:deoxyuridine 5'-phosphotransferase | 2'-deoxyuridine + ATP => H+ + dUMP + ADP | cytosol | - | bin_003_contig3_92770_93444_- | -
5,10-Methylenetetrahydrofolate:dUMP C-methyltransferase | a 5,10-methylenetetrahydrofolate + dUMP => dTMP + a 7,8-dihydrofolate | cytosol | - | (bin_003_contig7_4287_4904_-) or (bin_003_contig6_220328_221122_+) | -
ATP:thymidine 5'-phosphotransferase | thymidine + ATP => H+ + dTMP + ADP | cytosol | - | bin_003_contig3_92770_93444_- | -

Genes: bin_003_contig7_4287_4904_-, bin_003_contig6_220328_221122_+, bin_003_contig9_96589_97485_+, bin_003_contig3_92770_93444_-